A KEGG organism pathway
Organism: Ornithobacterium rhinotracheale ORT-UMN 88 (Prokaryotes > Bacteria > Bacteroidota > Ornithobacterium)
The steps and any description are KEGG's general ones. This genome's genes are matched to them by orthology.

[Reactions]
UDP-N-acetyl-alpha-D-glucosamine => UDP-N-acetyl-3-(1-carboxyvinyl)-D-glucosamine. Phosphoenolpyruvate + UDP-N-acetyl-alpha-D-glucosamine <=> UDP-N-acetyl-3-(1-carboxyvinyl)-D-glucosamine + Orthophosphate (R00660, EC 2.5.1.7). Catalysed by UDP-N-acetylglucosamine 1-carboxyvinyltransferase: Q785_02885.
UDP-N-acetyl-3-(1-carboxyvinyl)-D-glucosamine => UDP-N-acetylmuramate. UDP-N-acetylmuramate + NAD+ <=> UDP-N-acetyl-3-(1-carboxyvinyl)-D-glucosamine + NADH + H+ (R03191, EC 1.3.1.98). Catalysed by UDP-N-acetylmuramate dehydrogenase: Q785_02970.
UDP-N-acetylmuramate => UDP-N-acetylmuramoyl-L-alanine. ATP + UDP-N-acetylmuramate + L-Alanine <=> ADP + Orthophosphate + UDP-N-acetylmuramoyl-L-alanine (R03193, EC 6.3.2.8). Catalysed by UDP-N-acetylmuramate--alanine ligase: Q785_06815.
UDP-N-acetylmuramoyl-L-alanine => UDP-N-acetylmuramoyl-L-alanyl-D-glutamate. ATP + UDP-N-acetylmuramoyl-L-alanine + D-Glutamate <=> ADP + Orthophosphate + UDP-N-acetylmuramoyl-L-alanyl-D-glutamate (R02783, EC 6.3.2.9). Catalysed by UDP-N-acetylmuramoylalanine--D-glutamate ligase: Q785_06830.
UDP-N-acetylmuramoyl-L-alanyl-gamma-D-glutamyl-L-lysine + D-Alanyl-D-alanine => UDPMurNAc(oyl-L-Ala-D-gamma-Glu-L-Lys-D-Ala-D-Ala). ATP + UDP-N-acetylmuramoyl-L-alanyl-gamma-D-glutamyl-L-lysine + D-Alanyl-D-alanine <=> ADP + Orthophosphate + UDPMurNAc(oyl-L-Ala-D-gamma-Glu-L-Lys-D-Ala-D-Ala) (R04573, EC 6.3.2.10). Catalysed by UDP-N-acetylmuramoyl-tripeptide--D-alanyl-D-alanine ligase: Q785_09245.
UDPMurNAc(oyl-L-Ala-D-gamma-Glu-L-Lys-D-Ala-D-Ala) + di-trans,poly-cis-Undecaprenyl phosphate => MurAc(oyl-L-Ala-D-gamma-Glu-L-Lys-D-Ala-D-Ala)-diphospho-undecaprenol. UDPMurNAc(oyl-L-Ala-D-gamma-Glu-L-Lys-D-Ala-D-Ala) + di-trans,poly-cis-Undecaprenyl phosphate <=> UMP + MurAc(oyl-L-Ala-D-gamma-Glu-L-Lys-D-Ala-D-Ala)-diphospho-undecaprenol (R05629, EC 2.7.8.13). Catalysed by phospho-N-acetylmuramoyl-pentapeptide-transferase: Q785_06835.
MurAc(oyl-L-Ala-D-gamma-Glu-L-Lys-D-Ala-D-Ala)-diphospho-undecaprenol => Undecaprenyl-diphospho-N-acetylmuramoyl-(N-acetylglucosamine)-L-alanyl-gamma-D-glutamyl-L-lysyl-D-alanyl-D-alanine. MurAc(oyl-L-Ala-D-gamma-Glu-L-Lys-D-Ala-D-Ala)-diphospho-undecaprenol + UDP-N-acetyl-alpha-D-glucosamine <=> Undecaprenyl-diphospho-N-acetylmuramoyl-(N-acetylglucosamine)-L-alanyl-gamma-D-glutamyl-L-lysyl-D-alanyl-D-alanine + UDP (R05662, EC 2.4.1.227). Catalysed by UDP-N-acetylglucosamine--N-acetylmuramyl-(pentapeptide) pyrophosphoryl-undecaprenol N-acetylglucosamine transferase: Q785_06820.
UDP-N-acetylmuramoyl-L-alanyl-D-glutamate => UDP-N-acetylmuramoyl-L-alanyl-gamma-D-glutamyl-meso-2,6-diaminopimelate. ATP + UDP-N-acetylmuramoyl-L-alanyl-D-glutamate + meso-2,6-Diaminoheptanedioate <=> ADP + Orthophosphate + UDP-N-acetylmuramoyl-L-alanyl-gamma-D-glutamyl-meso-2,6-diaminopimelate (R02788, EC 6.3.2.13). Catalysed by UDP-N-acetylmuramoyl-L-alanyl-D-glutamate--2,6-diaminopimelate ligase: Q785_06840.
UDP-N-acetylmuramoyl-L-alanyl-gamma-D-glutamyl-meso-2,6-diaminopimelate + D-Alanyl-D-alanine => UDP-N-acetylmuramoyl-L-alanyl-D-glutamyl-6-carboxy-L-lysyl-D-alanyl-D-alanine. ATP + UDP-N-acetylmuramoyl-L-alanyl-gamma-D-glutamyl-meso-2,6-diaminopimelate + D-Alanyl-D-alanine <=> ADP + Orthophosphate + UDP-N-acetylmuramoyl-L-alanyl-D-glutamyl-6-carboxy-L-lysyl-D-alanyl-D-alanine (R04617, EC 6.3.2.10). Catalysed by UDP-N-acetylmuramoyl-tripeptide--D-alanyl-D-alanine ligase: Q785_09245.
UDP-N-acetylmuramoyl-L-alanyl-D-glutamyl-6-carboxy-L-lysyl-D-alanyl-D-alanine + di-trans,poly-cis-Undecaprenyl phosphate => Undecaprenyl-diphospho-N-acetylmuramoyl-L-alanyl-D-glutamyl-meso-2,6-diaminopimeloyl-D-alanyl-D-alanine. UDP-N-acetylmuramoyl-L-alanyl-D-glutamyl-6-carboxy-L-lysyl-D-alanyl-D-alanine + di-trans,poly-cis-Undecaprenyl phosphate <=> UMP + Undecaprenyl-diphospho-N-acetylmuramoyl-L-alanyl-D-glutamyl-meso-2,6-diaminopimeloyl-D-alanyl-D-alanine (R05630, EC 2.7.8.13). Catalysed by phospho-N-acetylmuramoyl-pentapeptide-transferase: Q785_06835.
Undecaprenyl-diphospho-N-acetylmuramoyl-L-alanyl-D-glutamyl-meso-2,6-diaminopimeloyl-D-alanyl-D-alanine => Undecaprenyl-diphospho-N-acetylmuramoyl-(N-acetylglucosamine)-L-alanyl-D-glutamyl-meso-2,6-diaminopimeloyl-D-alanyl-D-alanine. Undecaprenyl-diphospho-N-acetylmuramoyl-L-alanyl-D-glutamyl-meso-2,6-diaminopimeloyl-D-alanyl-D-alanine + UDP-N-acetyl-alpha-D-glucosamine <=> Undecaprenyl-diphospho-N-acetylmuramoyl-(N-acetylglucosamine)-L-alanyl-D-glutamyl-meso-2,6-diaminopimeloyl-D-alanyl-D-alanine + UDP (R05032, EC 2.4.1.227). Catalysed by UDP-N-acetylglucosamine--N-acetylmuramyl-(pentapeptide) pyrophosphoryl-undecaprenol N-acetylglucosamine transferase: Q785_06820.
UDP-N-acetyl-3-(1-carboxyvinyl)-D-glucosamine => UDP-N-acetylmuramate. UDP-N-acetylmuramate + NADP+ <=> UDP-N-acetyl-3-(1-carboxyvinyl)-D-glucosamine + NADPH + H+ (R03192, EC 1.3.1.98). Catalysed by UDP-N-acetylmuramate dehydrogenase: Q785_02970.
D-Alanine <=> D-Alanyl-D-alanine. ATP + 2 D-Alanine <=> ADP + Orthophosphate + D-Alanyl-D-alanine (R01150, EC 6.3.2.4). Catalysed by D-alanine-D-alanine ligase: Q785_10300.
trans,trans-Farnesyl diphosphate => di-trans,poly-cis-Undecaprenyl diphosphate. trans,trans-Farnesyl diphosphate + 8 Isopentenyl diphosphate <=> di-trans,poly-cis-Undecaprenyl diphosphate + 8 Diphosphate (R06447, EC 2.5.1.31). Catalysed by undecaprenyl diphosphate synthase: Q785_03905.
di-trans,poly-cis-Undecaprenyl diphosphate => di-trans,poly-cis-Undecaprenyl phosphate. di-trans,poly-cis-Undecaprenyl diphosphate + H2O <=> di-trans,poly-cis-Undecaprenyl phosphate + Orthophosphate (R05627, EC 3.6.1.27). Catalysed by undecaprenyl-diphosphatase: Q785_02655; undecaprenyl-diphosphatase: Q785_01975.

[Other genes on the map]
Q785_03940: peptidoglycan transglycosylase [K03814; EC 2.4.99.28]
Q785_06285: peptidoglycan glycosyltransferase [K05366; EC 2.4.99.28, 3.4.16.4]
Q785_04830: peptidoglycan glycosyltransferase [K05515; EC 3.4.16.4]
Q785_06845: peptidoglycan glycosyltransferase [K03587; EC 3.4.16.4]
Q785_10935: D-alanyl-D-alanine carboxypeptidase [K07260; EC 3.4.17.14]

This pathway is Peptidoglycan biosynthesis - Ornithobacterium rhinotracheale ORT-UMN 88.
KEGG pathway ori00550
Class: Metabolism > Glycan biosynthesis and metabolism
